Chlorocyclohexane and chlorobenzene degradation - Bacillus velezensis UCMB5033
KEGG pathway bama00361
Organism: Bacillus velezensis UCMB5033 (Prokaryotes > Bacteria > Bacilli > Bacillus)
Derived from the reference map by orthology, which does not show that the pathway is active here.
Class: Metabolism > Xenobiotics biodegradation and metabolism

[Reactions]
- Chloroacetic acid => Glycolate. Chloroacetic acid + H2O <=> Glycolate + Hydrochloric acid (R05287, EC 3.8.1.2). Catalysed by 2-haloacid dehalogenase: yfnB (RBAU_0218).
- 4-Chlorocatechol => 5-Chloro-2-hydroxymuconic semialdehyde. 4-Chlorocatechol + Oxygen <=> 5-Chloro-2-hydroxymuconic semialdehyde (R05406, EC 1.13.11.2). Catalysed by catechol 2,3-dioxygenase: catE (RBAU_0817).
